Cholesterol metabolism in Bacillus cereus NC7401
Subsystem of AGORA2 Bacillus cereus NC7401, a genome-scale metabolic model of Bacillus cereus NC7401, version 2.01. It holds 5 reactions and 7 genes.

1. Dimethylallyltranstransferase, EC 2.5.1.1
   Dimethylallyl diphosphate + Isopentenyl diphosphate → Geranyl diphosphate + Diphosphate  (cytosol)
   Genes: unknown gene and BCN_RS20645 and unknown genes

2. Geranyltranstransferase, EC 2.5.1.10
   Geranyl diphosphate + Isopentenyl diphosphate → Farnesyl diphosphate + Diphosphate  (cytosol)
   Genes: unknown genes and BCN_RS20645 and unknown gene) or BCN_RS20645

3. Farnesyltranstransferase, EC 2.5.1.29
   Farnesyl diphosphate + Isopentenyl diphosphate → 2-trans,6-trans,10-trans-geranylgeranyl diphosphate(3-) + Diphosphate  (cytosol)
   Genes: (WP_000776082.1 or BCN_RS07890) or BCN_RS07880

4. Farnesyltranstransferase (Trans, Trans, Cis-Geranylgeranyl Diphosphate-Generating), EC 2.5.1.-
   Farnesyl diphosphate + Isopentenyl diphosphate → Diphosphate + trans,trans,cis-Geranylgeranyl diphosphate  (cytosol)
   Genes: BCN_RS18490

5. Squalene epoxidase (nad[c])
   H+ + NADH + O2 + squalene → (S)-2,3-epoxysqualene + H2O + NAD+  (cytosol)
   Genes: WP_000746504.1 or WP_000082669.1

Genes: BCN_RS20645, WP_000776082.1, BCN_RS07890, BCN_RS07880, BCN_RS18490, WP_000746504.1, WP_000082669.1